# Cardiolipin Biosynthesis CL(a-13:0/i-15:0/i-21:0/18:2(9Z,11Z)) (SMP0046491, PW047397)

Organism: Homo sapiens
Category: Disease

## Reactions and transport
1. NADH + Dihydroxyacetone phosphate + Hydrogen Ion => NAD + Glycerol 3-phosphate; catalysed by Glycerol-3-phosphate dehydrogenase [NAD(+)], cytoplasmic (GPD1)
2. Anteisotridecanoyl-CoA + Glycerol 3-phosphate => Coenzyme A + LPA(a-13:0/0:0); catalysed by Glycerol-3-phosphate acyltransferase 1, mitochondrial (GPAM)
3. Isopentadecanoyl-CoA + LPA(a-13:0/0:0) => Coenzyme A + PA(a-13:0/i-15:0); catalysed by 1-acyl-sn-glycerol-3-phosphate acyltransferase epsilon (AGPAT5)
4. Cytidine triphosphate + PA(a-13:0/i-15:0) => CDP-DG(a-13:0/i-15:0) + Pyrophosphate; catalysed by Phosphatidate cytidylyltransferase 2 (CDS2); EC 2.7.7.41
5. CDP-DG(a-13:0/i-15:0) + Glycerol 3-phosphate => Cytidine monophosphate + PGP(a-13:0/i-15:0); catalysed by CDP-diacylglycerol--glycerol-3-phosphate 3-phosphatidyltransferase, mitochondrial (PGS1); EC 2.7.8.5
6. Water + PGP(a-13:0/i-15:0) => PG(a-13:0/i-15:0) + Phosphate; catalysed by Phosphatidylglycerophosphatase and protein-tyrosine phosphatase 1 (PTPMT1)
7. CDP-DG(i-21:0/18:2(9Z,11Z)) + PG(a-13:0/i-15:0) => Cytidine monophosphate + CL(a-13:0/i-15:0/i-21:0/18:2(9Z,11Z)); catalysed by Cardiolipin synthase (CRLS1)

## Linked pathways
Glycolysis via Dihydroxyacetone phosphate

## Proteins
Phosphatidate cytidylyltransferase 2 (CDS2, O95674); Cardiolipin synthase (CRLS1, Q9UJA2); CDP-diacylglycerol--glycerol-3-phosphate 3-phosphatidyltransferase, mitochondrial (PGS1, Q32NB8); Glycerol-3-phosphate acyltransferase 1, mitochondrial (GPAM, Q9HCL2); Glycerol-3-phosphate dehydrogenase [NAD(+)], cytoplasmic (GPD1, P21695); Phosphatidylglycerophosphatase and protein-tyrosine phosphatase 1 (PTPMT1, Q8WUK0); 1-acyl-sn-glycerol-3-phosphate acyltransferase epsilon (AGPAT5, Q9NUQ2)

## Metabolites
Anteisotridecanoyl-CoA; CDP-DG(a-13:0/i-15:0); CDP-DG(i-21:0/18:2(9Z,11Z)); CL(a-13:0/i-15:0/i-21:0/18:2(9Z,11Z)); Coenzyme A; Cytidine monophosphate; Cytidine triphosphate; Dihydroxyacetone phosphate; Glycerol 3-phosphate; Hydrogen Ion; Isopentadecanoyl-CoA; LPA(a-13:0/0:0); NAD; NADH; PA(a-13:0/i-15:0); PG(a-13:0/i-15:0); PGP(a-13:0/i-15:0); Phosphate; Pyrophosphate; Water

## Description
Cardiolipin (CL) is an important component of the inner mitochondrial membrane where it constitutes about 20% of the total lipid composition. It is essential for the optimal function of numerous enzymes that are involved in mitochondrial energy metabolism. (Wikipedia) Cardiolipin biosynthesis occurs mainly in the mitochondria, but there also exists an alternative synthesis route for CDP-diacylglycerol that takes place in the endoplasmic reticulum. This second route may supplement this pathway. All membrane-localized enzymes are coloured dark green in the image. First, dihydroxyacetone phosphate (or glycerone phosphate) from glycolysis is used by the cytosolic enzyme glycerol-3-phosphate dehydrogenase [NAD(+)] to synthesize sn-glycerol 3-phosphate. Second, the mitochondrial outer membrane enzyme glycerol-3-phosphate acyltransferase esterifies an acyl-group to the sn-1 position of sn-glycerol 3-phosphate to form 1-acyl-sn-glycerol 3-phosphate (lysophosphatidic acid or LPA). Third, the enzyme 1-acyl-sn-glycerol-3-phosphate acyltransferase converts LPA into phosphatidic acid (PA or 1,2-diacyl-sn-glycerol 3-phosphate) by esterifying an acyl-group to the sn-2 position of the glycerol backbone. PA is then transferred to the inner mitochondrial membrane to continue cardiolipin synthesis. Fourth, magnesium-dependent phosphatidate cytidylyltransferase catalyzes the conversion of PA into CDP-diacylglycerol. Fifth, CDP-diacylglycerol--glycerol-3-phosphate 3-phosphatidyltransferase synthesizes phosphatidylglycerophosphate (PGP). Sixth, phosphatidylglycerophosphatase and protein-tyrosine phosphatase dephosphorylates PGP to form phosphatidylglycerol (PG). Last, cardiolipin synthase catalyzes the synthesis of cardiolipin by transferring a phosphatidyl group from a second CDP-diacylglycerol to PG. It requires a divalent metal cation cofactor. Newly synthesized cardiolipins undergo remodeling, a process carried out by the enzyme tafazzin. A mutated tafazzin gene disrupts this post-synthetic remodeling and causes Barth syndrome (BTHS), an X-linked human disease (PMID: 16973164). BTHS patients seem to lack acyl specificity and consequently, many potential cardiolipin species can exist (PMID: 16226238).

## References
PMID 16678169, PMID 21173190, PMID 22409430, PMID 18238778, PMID 16460752, PMID 24549054, PMID 7772607, PMID 14702039, PMID 17974005